Phenylalanine and Tyrosine Branches from Chorismate in Bacillus anthracis str. 'Ames Ancestor'
Subsystem of Bacillus_anthracis_str._'Ames_Ancestor'_SEED_model (yw595/SEED), a genome-scale metabolic model of Bacillus anthracis str. 'Ames Ancestor'. It holds 4 reactions and 3 genes.

1. L-Tyrosine:2-oxoglutarate aminotransferase (rxn00527), EC 2.6.1.1, 2.6.1.9
   2-Oxoglutarate + L-Tyrosine <=> L-Glutamate + p-hydroxyphenylpyruvate  (cytosol)
   Genes: (peg.1725) or (peg.3024)

2. L-Phenylalanine:2-oxoglutarate aminotransferase (rxn00493), EC 2.6.1.1, 2.6.1.9
   2-Oxoglutarate + L-Phenylalanine <=> L-Glutamate + Phenylpyruvate  (cytosol)
   Genes: (peg.1725) or (peg.3024)

3. L-Aspartate:2-oxoglutarate aminotransferase (rxn01270), EC 2.6.1.57
   Oxaloacetate + Pretyrosine <=> L-Aspartate + Prephenate  (cytosol)
   Genes: (peg.1725) or (peg.3024)

4. Prephenate:NADP+ oxidoreductase(decarboxylating) (rxn01269), EC 1.3.1.13
   NADP + Prephenate => NADPH + CO2 + p-hydroxyphenylpyruvate  (cytosol)
   Genes: peg.3023